One subsystem of KBase model GCF_000737325.1, a genome-scale metabolic model of Sandaracinus amylolyticus: 5 reactions and 27 genes.
The model file names no subsystems; reactions are grouped by the subsystem or pathway that their identifiers have in BiGG, VMH, KEGG or MetaCyc, so a group may be only a fragment of its pathway.

1. (S)-3-Hydroxybutanoyl-CoA:NAD+ oxidoreductase, EC 1.1.1.211, 1.1.1.35
   NAD + (S)-3-Hydroxybutyryl-CoA ⇌ NADH + H+ + Acetoacetyl-CoA  (cytosol)
   Genes: DB32_RS24005 and DB32_RS28625 and DB32_RS10775 and DB32_RS09510
   KEGG R01975

2. Acetyl-CoA:acetyl-CoA C-acetyltransferase, EC 2.3.1.9
   2 Acetyl-CoA ⇌ CoA + Acetoacetyl-CoA  (cytosol)
   Genes: (DB32_RS35545 and DB32_RS28670 and DB32_RS33055 and DB32_RS09505 and DB32_RS41465 and DB32_RS01360 and DB32_RS20450 and DB32_RS07645) or (DB32_RS35545 and DB32_RS28670 and DB32_RS33055 and DB32_RS09505 and DB32_RS41465 and DB32_RS01360 and DB32_RS20450 and DB32_RS07645)
   KEGG R00238

3. (S)-3-Hydroxybutanoyl-CoA 3-epimerase, EC 5.1.2.3
   (S)-3-Hydroxybutyryl-CoA ⇌ (R)-3-Hydroxybutanoyl-CoA  (cytosol)
   Genes: DB32_RS09510
   KEGG R03276

4. (S)-3-Hydroxybutanoyl-CoA hydro-lyase, EC 4.2.1.-, 4.2.1.17, 4.2.1.55
   (S)-3-Hydroxybutyryl-CoA ⇌ H2O + Crotonyl-CoA  (cytosol)
   Genes: DB32_RS18180 and DB32_RS40765 and DB32_RS21915 and DB32_RS17980 and DB32_RS23330 and DB32_RS32400 and DB32_RS17030 and DB32_RS35860 and DB32_RS09510 and DB32_RS37740 and DB32_RS35540 and DB32_RS36670
   KEGG R03026

5. Butanoyl-CoA:oxygen 2-oxidoreductase, EC 1.3.3.6, 1.3.8.1, 1.3.99.-
   Crotonyl-CoA + FADH2 → FAD + H+ + Butyryl-CoA  (cytosol)
   Genes: DB32_RS25245 and DB32_RS08085 and DB32_RS41485 and DB32_RS21460
   KEGG R01175

Subsystem: Fatty Acid Degradation